Folate biosynthesis in Staphylococcus capitis
Subsystem of 29388.0 (lanl/friendlyNets), a genome-scale metabolic model of Staphylococcus capitis. It holds 16 reactions and 13 genes.
The model file names no subsystems; reactions are grouped by the subsystem or pathway that their identifiers have in BiGG, VMH, KEGG or MetaCyc, so a group may be only a fragment of its pathway.

reaction | equation | compartment | EC | gene rule | PMID
rxn01313_c0: 5,6,7,8-tetrahydrobiopterin:NAD+ oxidoreductase | Dihydrobiopterin + NADH + H+ <-> Tetrahydrobiopterin + NAD | cytosol | 1.5.1.34, 1.6.99.7 | WP_049389477.1 or WP_002453908.1 | -
rxn01314_c0: 5,6,7,8-tetrahydrobiopterin:NADP+ oxidoreductase | NADPH + H+ + Dihydrobiopterin <-> NADP + Tetrahydrobiopterin | cytosol | 1.5.1.34 | WP_049389477.1 or WP_002453908.1 | -
rxn01257_c0: chorismate:L-glutamine aminotransferase | L-Glutamine + Chorismate <-> L-Glutamate + ADC | cytosol | 2.6.1.85 | WP_002452708.1 or WP_016898342.1 | -
rxn01603_c0: 7,8-dihydropteroate:L-glutamate ligase (ADP-forming) | ATP + L-Glutamate + Dihydropteroate -> ADP + Phosphate + H+ + Dihydrofolate | cytosol | 6.3.2.12, 6.3.2.17 | WP_016898217.1 and WP_016898217.1 | -
rxn00689_c0: Tetrahydrofolate:L-glutamate gamma-ligase (ADP-forming) | ATP + L-Glutamate + Tetrahydrofolate -> THF-L-glutamate + ADP + Phosphate + H+ | cytosol | 6.3.2.17 | WP_016898217.1 | -
rxn03841_c0: 4-amino-4-deoxychorismate pyruvate-lyase | ADC -> Pyruvate + H+ + ABEE | cytosol | 4.1.3.38 | WP_002452710.1 | -
rxn02201_c0: 2-amino-4-hydroxy-6-hydroxymethyl-7,8-dihydropteridine-diphosphate:4-aminobenzoate 2-amino-4-hydroxydihydropteridine-6-methenyltransferase | ABEE + 2-Amino-4-hydroxy-6-hydroxymethyl-7-8-dihydropteridinediphosphate -> PPi + H+ + Dihydropteroate | cytosol | 2.5.1.15 | WP_002452466.1 or WP_002436837.1 | -
rxn02200_c0: 2-amino-4-hydroxy-6-hydroxymethyl-7,8-dihydropteridine:4-aminobenzoate 2-amino-4-hydroxydihydropteridine-6-methenyltransferase | ABEE + 6-hydroxymethyl dihydropterin <-> H2O + Dihydropteroate | cytosol | 2.5.1.15 | WP_002452466.1 or WP_002436837.1 | -
rxn00302_c0: GTP 8,9-hydrolase | H2O + GTP -> Formamidopyrimidine nucleoside triphosphate | cytosol | 3.5.4.16 | WP_002452498.1 | -
rxn03419_c0: formamidopyrimidine nucleoside triphosphate amidohydrolase | Formamidopyrimidine nucleoside triphosphate + H2O <-> 2,5-Diaminopyrimidine nucleoside triphosphate + Formate + H+ | cytosol | 3.5.4.16 | WP_002452498.1 | -
rxn03421_c0: 2,5-Diaminopyrimidine nucleoside triphosphate mutase | 2,5-Diaminopyrimidine nucleoside triphosphate <-> 2,5-Diamino-6-(5'-triphosphoryl-3',4'-trihydroxy-2'-oxopentyl)- amino-4-oxopyrimidine | cytosol | 3.5.4.16 | WP_002452498.1 | -
rxn03174_c0: 2-Amino-4-hydroxy-6-(erythro-1,2,3-trihydroxypropyl) dihydropteridine triphosphate hydrolase | 2,5-Diamino-6-(5'-triphosphoryl-3',4'-trihydroxy-2'-oxopentyl)- amino-4-oxopyrimidine -> 7,8-Dihydroneopterin 3'-triphosphate + H2O | cytosol | 3.5.4.16 | WP_002452498.1 or WP_267263323.1 | -
rxn03167_c0: 2-Amino-4-hydroxy-6-(erythro-1,2,3-trihydroxypropyl) dihydropteridine triphosphate phosphohydrolase (alkaline optimum) | 3 H2O + 7,8-Dihydroneopterin 3'-triphosphate -> 3 Phosphate + 3 H+ + Dihydroneopterin | cytosol | 3.1.3.1 | WP_002454130.1 | -
rxn02504_c0: 2-amino-4-hydroxy-6-(D-erythro-1,2,3-trihydroxypropyl)-7,8-dihydropteridine glycolaldehyde-lyase | Dihydroneopterin <-> Glycolaldehyde + 6-hydroxymethyl dihydropterin | cytosol | 4.1.2.25 | WP_002452467.1 | -
rxn02503_c0: ATP:2-amino-4-hydroxy-6-hydroxymethyl-7,8-dihydropteridine 6'-pyrophosphotransferase | ATP + 6-hydroxymethyl dihydropterin -> AMP + H+ + 2-Amino-4-hydroxy-6-hydroxymethyl-7-8-dihydropteridinediphosphate | cytosol | 2.7.6.3 | WP_002436837.1 | -
rxn07436_c0: 7-aminomethyl-7-carbaguanine:NADP+ oxidoreductase | Base Q + 2 NADP <-> 7-Cyano-7-deazaguanine + 2 NADPH + 3 H+ | cytosol | 1.7.1.13 | WP_002452724.1 | -